DNA replication - Staphylococcus aureus subsp. aureus NCTC8325
KEGG pathway sao03030
Organism: Staphylococcus aureus subsp. aureus NCTC8325 (Prokaryotes > Bacteria > Bacilli > Staphylococcus)
Derived from the reference map by orthology, which does not show that the pathway is active here.
Class: Genetic Information Processing > Replication and repair

A complex network of interacting proteins and enzymes is required for DNA replication. Generally, DNA replication follows a multistep enzymatic pathway. At the DNA replication fork, a DNA helicase (DnaB or MCM complex) precedes the DNA synthetic machinery and unwinds the duplex parental DNA in cooperation with the SSB or RPA. On the leading strand, replication occurs continuously in a 5 to 3 direction, whereas on the lagging strand, DNA replication occurs discontinuously by synthesis and joining of short Okazaki fragments. In prokaryotes, the leading strand replication apparatus consists of a DNA polymerase (pol III core), a sliding clamp (beta), and a clamp loader (gamma delta complex). The DNA primase (DnaG) is needed to form RNA primers. Normally, during replication of the lagging-strand DNA template, an RNA primer is removed either by an RNase H or by the 5 to 3 exonuclease activity of DNA pol I, and the DNA ligase joins the Okazaki fragments. In eukaryotes, three DNA polymerases (alpha, delta, and epsilon) have been identified. DNA primase forms a permanent complex with DNA polymerase alpha. PCNA and RFC function as a clamp and a clamp loader. FEN 1 and RNase H1 remove the RNA from the Okazaki fragments and DNA ligase I joins the DNA.

Genes
* SAOUHSC_02110: hypothetical protein [K02342; EC 2.7.7.7]
* SAOUHSC_01811: DNA polymerase III subunit alpha superfamily protein [K02337; EC 2.7.7.7]
* polC (SAOUHSC_01241): DNA polymerase III PolC [K03763; EC 2.7.7.7]
* SAOUHSC_00442: DNA polymerase III subunits gamma and tau [K02343; EC 2.7.7.7]
* SAOUHSC_00454: DNA polymerase III subunit delta' [K02341; EC 2.7.7.7]
* holA (SAOUHSC_01690): DNA polymerase III subunit delta [K02340; EC 2.7.7.7]
* SAOUHSC_00002: DNA polymerase III subunit beta [K02338; EC 2.7.7.7]
* SAOUHSC_00018: replicative DNA helicase [K02314; EC 5.6.2.3]
* SAOUHSC_01663: DNA primase [K02316; EC 2.7.7.101]
* SAOUHSC_00349: bacteriophage L54a single-stranded DNA binding protein [K03111]
* SAOUHSC_02334: bacteriophage L54a single-stranded DNA binding protein [K03111]
* SAOUHSC_01443: hypothetical protein [K03469; EC 3.1.26.4]
* rnhB (SAOUHSC_01215): ribonuclease HII [K03470; EC 3.1.26.4]
* SAOUHSC_01095: ribonuclease HIII [K03471; EC 3.1.26.4]
* SAOUHSC_01797: DNA polymerase I [K02335; EC 2.7.7.7]
* SAOUHSC_02122: NAD-dependent DNA ligase [K01972; EC 6.5.1.2]
